L-histidine biosynthesis in an organism or community that the file does not name
Subsystem of GCA_900200035.1 (dienerlab/2026_strain_course), a genome-scale metabolic model of an organism or community that the file does not name. It holds 11 reactions and 14 genes.

1. 1-(5-phospho-D-ribosyl)-ATP:diphosphate phospho-alpha-D-ribosyl-transferase, EC 2.4.2.17
   ATP + PRPP → PPi + H+ + Phosphoribosyl-ATP  (cytosol)
   Genes: FZTC01000021_1_52 or FZTC01000021_1_54

2. Phosphoribosyl-ATP pyrophosphohydrolase, EC 3.6.1.31
   H2O + Phosphoribosyl-ATP → PPi + 2 H+ + Phosphoribosyl-AMP  (cytosol)
   Genes: FZTC01000021_1_59

3. 1-(5-phospho-D-ribosyl)-AMP 1,6-hydrolase, EC 3.5.4.19
   H2O + Phosphoribosyl-AMP ⇌ phosphoribosylformiminoaicar-phosphate  (cytosol)
   Genes: FZTC01000021_1_59

4. N-(5'-Phospho-D-ribosylformimino)-5-amino-1- (5''-phospho-D-ribosyl)-4-imidazolecarboxamide ketol-isomerase, EC 5.3.1.16
   H+ + phosphoribosylformiminoaicar-phosphate ⇌ phosphoribulosylformimino-AICAR-phosphate  (cytosol)
   Genes: FZTC01000012_1_131 or FZTC01000019_1_430 or FZTC01000019_1_567 or FZTC01000021_1_57

5. Imidazole-glycerol-3-phosphate synthase, EC 4.3.2.10
   2 H+ + L-Glutamate + D-erythro-imidazol-glycerol-phosphate + AICAR ⇌ L-Glutamine + phosphoribulosylformimino-AICAR-phosphate  (cytosol)
   Genes: FZTC01000021_1_56 and FZTC01000021_1_58

6. L-Histidinol-phosphate phosphohydrolase, EC 3.1.3.15
   H2O + L-histidinol-phosphate → Phosphate + L-Histidinol  (cytosol)
   Genes: FZTC01000012_1_133 or FZTC01000015_1_157 or FZTC01000021_1_55 or FZTC01000053_1_80

7. L-Histidinol:NAD+ oxidoreductase, EC 1.1.1.23
   H2O + 2 NAD + L-Histidinol → 3 H+ + 2 NADH + L-Histidine  (cytosol)
   Genes: FZTC01000021_1_53

8. L-Histidinol:NAD+ oxidoreductase, EC 1.1.1.23
   NAD + L-Histidinol ⇌ H+ + NADH + L-Histidinal  (cytosol)
   Genes: FZTC01000021_1_53

9. L-Histidinal:NAD+ oxidoreductase, EC 1.1.1.23
   H2O + NAD + L-Histidinal → 2 H+ + NADH + L-Histidine  (cytosol)
   Genes: FZTC01000021_1_53

10. 5-Amino-2-oxopentanoate:2-oxoglutarate aminotransferase, EC 2.6.1.9
   2-Oxoglutarate + L-histidinol-phosphate ⇌ L-Glutamate + imidazole acetol-phosphate  (cytosol)
   Genes: FZTC01000021_1_54

11. D-erythro-1-(Imidazol-4-yl)glycerol 3-phosphate hydro-lyase, EC 4.2.1.19
   D-erythro-imidazol-glycerol-phosphate → H2O + imidazole acetol-phosphate  (cytosol)
   Genes: FZTC01000021_1_55

Genes: FZTC01000021_1_52, FZTC01000021_1_54, FZTC01000021_1_53, FZTC01000012_1_133, FZTC01000015_1_157, FZTC01000021_1_55, FZTC01000053_1_80, FZTC01000021_1_59, FZTC01000021_1_56, FZTC01000021_1_58, FZTC01000012_1_131, FZTC01000019_1_430, FZTC01000019_1_567, FZTC01000021_1_57